1261636.0 (lanl/friendlyNets): Fatty acid elongation
Organism: Anaerostipes sp. 494a
6 reactions and 1 gene.
The model file names no subsystems; reactions are grouped by the subsystem or pathway that their identifiers have in BiGG, VMH, KEGG or MetaCyc, so a group may be only a fragment of its pathway.

- Hexanoyl-CoA + Acetyl-CoA ⇌ 3-Oxooctanoyl-CoA + CoA in the cytosol. Hexanoyl-CoA:acetyl-CoA C-acyltransferase (EC 2.3.1.16), encoded by WP_075758930.1.
- Octanoyl-CoA + Acetyl-CoA ⇌ 3-Oxodecanoyl-CoA + CoA in the cytosol. Octanoyl-CoA:acetyl-CoA C-acyltransferase (EC 2.3.1.16), encoded by WP_075758930.1 or WP_075758930.1.
- Myristoyl-CoA + Acetyl-CoA ⇌ 3-Oxopalmitoyl-CoA + CoA in the cytosol. myristoyl-CoA:acetylCoA C-myristoyltransferase (EC 2.3.1.155, 2.3.1.16), encoded by WP_075758930.1.
- Decanoyl-CoA + Acetyl-CoA ⇌ 3-Oxododecanoyl-CoA + CoA in the cytosol. Decanoyl-CoA:acetyl-CoA C-acyltransferase (EC 2.3.1.16), encoded by WP_075758930.1 or WP_075758930.1.
- Butyryl-CoA + Acetyl-CoA ⇌ 3-Oxohexanoyl-CoA + CoA in the cytosol. butanoyl-CoA:acetyl-CoA C-butanoyltransferase (EC 2.3.1.16, 2.3.1.9), encoded by WP_075758930.1 or WP_075758930.1.
- Lauroyl-CoA + Acetyl-CoA ⇌ 3-Oxotetradecanoyl-CoA + CoA in the cytosol. Lauroyl-CoA:acetyl-CoA C-acyltransferase (EC 2.3.1.16), encoded by WP_075758930.1 or WP_075758930.1.